Cardiolipin Biosynthesis CL(20:5(5Z,8Z,11Z,14Z,17Z)/20:2(11Z,14Z)/18:4(6Z,9Z,12Z,15Z)/20:2(11Z,14Z)) (SMP0330224)

Organism: Mus musculus
Category: Metabolite Pathway / Metabolic

Description:
Cardiolipin (CL) is an important component of the inner mitochondrial membrane where it constitutes about 20% of the total lipid composition. It is essential for the optimal function of numerous enzymes that are involved in mitochondrial energy metabolism (Wikipedia). Cardiolipin biosynthesis occurs mainly in the mitochondria, but there also exists an alternative synthesis route for CDP-diacylglycerol that takes place in the endoplasmic reticulum. This second route may supplement this pathway. All membrane-localized enzymes are coloured dark green in the image. First, dihydroxyacetone phosphate (or glycerone phosphate) from glycolysis is used by the cytosolic enzyme glycerol-3-phosphate dehydrogenase [NAD(+)] to synthesize sn-glycerol 3-phosphate. Second, the mitochondrial outer membrane enzyme glycerol-3-phosphate acyltransferase esterifies an acyl-group to the sn-1 position of sn-glycerol 3-phosphate to form 1-acyl-sn-glycerol 3-phosphate (lysophosphatidic acid or LPA). Third, the enzyme 1-acyl-sn-glycerol-3-phosphate acyltransferase converts LPA into phosphatidic acid (PA or 1,2-diacyl-sn-glycerol 3-phosphate) by esterifying an acyl-group to the sn-2 position of the glycerol backbone. PA is then transferred to the inner mitochondrial membrane to continue cardiolipin synthesis. Fourth, magnesium-dependent phosphatidate cytidylyltransferase catalyzes the conversion of PA into CDP-diacylglycerol. Fifth, CDP-diacylglycerol--glycerol-3-phosphate 3-phosphatidyltransferase synthesizes phosphatidylglycerophosphate (PGP). Sixth, phosphatidylglycerophosphatase and protein-tyrosine phosphatase dephosphorylates PGP to form phosphatidylglycerol (PG). Last, cardiolipin synthase catalyzes the synthesis of cardiolipin by transferring a phosphatidyl group from a second CDP-diacylglycerol to PG. It requires a divalent metal cation cofactor.

References:
PMID 3027100, PMID 3755721, PMID 3015943, PMID 1721057, PMID 16682971, PMID 16141072